Cofactor and Prosthetic Group Metabolism in an organism or community that the file does not name
Subsystem of SRR9222312.asm1 (Gibbons-Lab/2021_microbiome_course_data), a genome-scale metabolic model of an organism or community that the file does not name. It holds 24 reactions and 26 genes.
The model file names no subsystems; reactions are grouped by the subsystem or pathway that their identifiers have in BiGG, VMH, KEGG or MetaCyc, so a group may be only a fragment of its pathway.

- H2O + O-Phospho-4-hydroxy-L-threonine -> 4-Hydroxy-L-threonine + Phosphate in the cytosol. 4-Hydroxy-L-threonine synthase, encoded by k141_20_235.
- 4-(cytidine 5'-diphospho)-2-C-methyl-D-erythritol + ATP -> 2-phospho-4-(cytidine 5'-diphospho)-2-C-methyl-D-erythritol + ADP + H+ in the cytosol. 4-(cytidine 5'-diphospho)-2-C-methyl-D-erythritol kinase, no gene assigned.
- ATP + Dephospho-CoA -> ADP + CoA + H+ in the cytosol. Dephospho-CoA kinase, encoded by k141_27_262.
- ATP + GTP -> AMP + Guanosine 3'-diphosphate 5'-triphosphate + H+ in the cytosol. ATP:GTP 3'-diphosphotransferase (EC 2.7.6.5), encoded by k141_25_194 or k141_26_62. Rhea 22088, 22089; KEGG R00429; MetaNetX MNXR100457.
- 4-Amino-5-hydroxymethyl-2-methylpyrimidine + ATP -> 4-Amino-2-methyl-5-phosphomethylpyrimidine + ADP + H+ in the cytosol. Hydroxymethylpyrimidine kinase (ATP), encoded by k141_11_2.
- 6-hydroxymethyl dihydropterin + ATP -> 6-hydroxymethyl-dihydropterin pyrophosphate + AMP + H+ in the cytosol. 6-hydroxymethyl-dihydropterin pyrophosphokinase, encoded by k141_20_297.
- ATP + H+ + Lipoate -> Lipoyl-AMP + Diphosphate in the cytosol. Lipoate-ATP adenylate transferase, encoded by k141_21_212.
- ATP + R Mevalonate -> R 5 Phosphomevalonate + ADP + H+ in the cytosol. Mevalonate kinase (atp), encoded by k141_27_325.
- ATP + NAD+ -> ADP + NADP+ + H+ in the cytosol. NAD kinase, encoded by k141_26_61.
- H2O + NMN -> Phosphate + N Ribosylnicotinamide in the cytosol. Nicotinamide ribonucleotide phosphohydrolase, encoded by k141_20_123 or k141_21_187.
- Phosphate + N Ribosylnicotinamide <-> Nicotinamide + Alpha-D-Ribose 1-phosphate + H+ in the cytosol. Purine-nucleoside phosphorylase, encoded by k141_13_42.
- Nicotinate D-ribonucleoside + Phosphate <-> Nicotinate + Alpha-D-Ribose 1-phosphate + H+ in the cytosol. Nucleotide phosphatase, encoded by k141_13_42.
- D-4'-Phosphopantothenate + CTP + L-Cysteine -> N-((R)-4-Phosphopantothenoyl)-L-cysteine + CMP + Diphosphate + H+ in the cytosol. Phosphopantothenate-cysteine ligase, encoded by k141_21_64.
- ATP + Pyridoxal -> ADP + Pyridoxal 5'-phosphate + H+ in the cytosol. Pyridoxal kinase, no gene assigned.
- ATP + Riboflavin C17H20N4O6 -> ADP + FMN C17H19N4O9P + H+ in the cytosol. Riboflavin kinase, encoded by k141_21_199.
- ATP + FMN C17H19N4O9P + H+ -> FAD + Diphosphate in the cytosol. FMN adenylyltransferase, encoded by k141_21_199.
- Fe2+ + Staphyloferrin A <-> Iron bound extracellular staphyloferrin A in the extracellular space. Staphyloferrin A Mediated Iron Acquisition, encoded by k141_27_198 and k141_27_199.
- Fe2+ + Staphyloferrin B <-> Iron bound extracellular staphyloferrin B in the extracellular space. Staphyloferrin B Mediated Iron Acquisition, encoded by k141_27_198 and k141_27_199.
- 2 Superoxide anion + 2 H+ -> Hydrogen peroxide + O2 in the cytosol. Superoxide dismutase, encoded by k141_27_116.
- Hydrogen peroxide + Reduced thioredoxin -> 2 H2O + Oxidized thioredoxin in the cytosol. Hydrogen peroxide reductase (thioredoxin) (EC 1.11.1.15, 1.11.1.16), encoded by k141_11_25 or k141_11_49 or k141_18_80 or k141_20_4 or (k141_18_80 and k141_20_4) or (k141_11_25 and k141_11_49 and k141_11_50) or (k141_11_49 and k141_11_50 and k141_20_4). MetaNetX MNXR104815.
- ATP + L-Cysteine + 1-deoxy-D-xylulose 5-phosphate + L-Tyrosine -> 4-Hydroxy-benzyl alcohol + 4-Methyl-5-(2-phosphoethyl)-thiazole + L-Alanine + AMP + CO2 + H2O + Diphosphate + H+ in the cytosol. Thiazole phosphate synthesis, encoded by k141_26_65 or k141_27_477.
- ATP + Thiamin -> AMP + Thiamine diphosphate + H+ in the cytosol. Thiamine diphosphokinase, encoded by k141_20_11.
- N-Lipoyl gcvh-L protein + NAD+ -> N-Lipoyl ADP-ribose gcvh-L protein + Nicotinamide in the cytosol. GcvH-L complex ADP ribosylation, no gene assigned.
- N-Lipoyl ADP-ribose gcvh-L protein + H2O -> ADPribose + N-Lipoyl gcvh-L protein + H+ in the cytosol. GcvH-L complex reverse ADP ribosylation, encoded by k141_20_3.